Cardiolipin Biosynthesis CL(15:0/a-17:0/i-20:0/21:0) (SMP0663294)

Organism: Rattus norvegicus
Category: Metabolite Pathway / Metabolic
Propagated by homology from SMP0222781

Summary:
Cardiolipin (CL) is an important component of the inner mitochondrial membrane where it constitutes about 20% of the total lipid composition. It is essential for the optimal function of numerous enzymes that are involved in mitochondrial energy metabolism (Wikipedia). Cardiolipin biosynthesis occurs mainly in the mitochondria, but there also exists an alternative synthesis route for CDP-diacylglycerol that takes place in the endoplasmic reticulum. This second route may supplement this pathway. All membrane-localized enzymes are coloured dark green in the image. First, dihydroxyacetone phosphate (or glycerone phosphate) from glycolysis is used by the cytosolic enzyme glycerol-3-phosphate dehydrogenase [NAD(+)] to synthesize sn-glycerol 3-phosphate. Second, the mitochondrial outer membrane enzyme glycerol-3-phosphate acyltransferase esterifies an acyl-group to the sn-1 position of sn-glycerol 3-phosphate to form 1-acyl-sn-glycerol 3-phosphate (lysophosphatidic acid or LPA). Third, the enzyme 1-acyl-sn-glycerol-3-phosphate acyltransferase converts LPA into phosphatidic acid (PA or 1,2-diacyl-sn-glycerol 3-phosphate) by esterifying an acyl-group to the sn-2 position of the glycerol backbone. PA is then transferred to the inner mitochondrial membrane to continue cardiolipin synthesis. Fourth, magnesium-dependent phosphatidate cytidylyltransferase catalyzes the conversion of PA into CDP-diacylglycerol. Fifth, CDP-diacylglycerol--glycerol-3-phosphate 3-phosphatidyltransferase synthesizes phosphatidylglycerophosphate (PGP). Sixth, phosphatidylglycerophosphatase and protein-tyrosine phosphatase dephosphorylates PGP to form phosphatidylglycerol (PG). Last, cardiolipin synthase catalyzes the synthesis of cardiolipin by transferring a phosphatidyl group from a second CDP-diacylglycerol to PG. It requires a divalent metal cation cofactor.

References:
PMID 15057822, PMID 22673903, PMID 15489334, PMID 15632090